One subsystem of Path2Models BMID000000142528, a genome-scale metabolic model of Streptococcus suis (strain JS14): 3 reactions and 2 genes.
The model assigns no subsystems; reactions are grouped by the KEGG pathway of their KEGG reaction, so a group may be only a fragment of its pathway. Arrows are two-way because the pipeline did not curate directions.

1. NADH:menaquinone oxidoreductase, EC 1.6.5.2
   H(+) + NADH(2-) + Menaquinone ⇌ NAD(+) + Menaquinol  (intracellular)
   Genes: SSUJS14_1590
   KEGG R02964

2. NADH:phylloquinone oxidoreductase, EC 1.6.5.2
   H(+) + NADH(2-) + Phylloquinone ⇌ phyllohydroquinone + NAD(+)  (intracellular)
   Genes: SSUJS14_1590
   KEGG R03816

3. L-tyrosine:2-oxoglutarate aminotransferase, EC 2.6.1.1, 2.6.1.5, 2.6.1.57, 2.6.1.9
   2-oxoglutarate + L-tyrosine zwitterion ⇌ 3-(4-hydroxyphenyl)pyruvate + L-glutamate  (intracellular)
   Genes: SSUJS14_0903
   KEGG R00734

Genes: SSUJS14_1590, SSUJS14_0903

Subsystem: Ubiquinone and other terpenoid-quinone biosynthesis